One subsystem of SRR9220135.asm1 (Gibbons-Lab/2021_microbiome_course_data), a genome-scale metabolic model of an organism or community that the file does not name: 32 reactions and 63 genes.
The model file names no subsystems; reactions are grouped by the subsystem or pathway that their identifiers have in BiGG, VMH, KEGG or MetaCyc, so a group may be only a fragment of its pathway.

1. 6-phospho-beta-glucosidase, EC 3.2.1.86
   H2O + Salicin 6-phosphate <-> 2-(Hydroxymethyl)phenol + D-Glucose 6-phosphate  (cytosol)
   Genes: k141_134_24

2. Glucose-6-phosphate phosphatase, EC 3.1.3.58, 3.1.3.9
   D-Glucose 6-phosphate + H2O -> D-Glucose + Phosphate  (cytosol)
   Genes: k141_106_106 or k141_164_57 or k141_99_58

3. GalMr_2
   Alpha D-glucose <-> D-Glucose  (cytosol)

4. Hexokinase (D-glucose:ATP), EC 2.7.1.1, 2.7.1.2
   ATP + D-Glucose -> ADP + D-Glucose 6-phosphate + H+  (cytosol)
   Genes: k141_192_13 or k141_245_26 or k141_69_6

5. Glucose-6-phosphate isomerase, EC 5.3.1.9
   D-Glucose 6-phosphate <-> D-Fructose 6-phosphate  (cytosol)
   Genes: k141_264_2

6. Fructose 6-phosphate aldolase, EC 4.1.2
   D-Fructose 6-phosphate <-> Dihydroxyacetone + Glyceraldehyde 3-phosphate  (cytosol)
   Genes: k141_164_54 or k141_7_52

7. Fructose-bisphosphate aldolase, EC 4.1.2.13
   D-Fructose 1,6-bisphosphate <-> Dihydroxyacetone phosphate + Glyceraldehyde 3-phosphate  (cytosol)
   Genes: k141_115_81 or k141_162_13 or k141_223_3 or k141_229_3 or k141_229_4 or k141_302_7 or k141_91_41

8. Triose-phosphate isomerase, EC 5.3.1.1
   Dihydroxyacetone phosphate <-> Glyceraldehyde 3-phosphate  (cytosol)
   Genes: k141_223_4 or k141_7_21

9. Glyceraldehyde-3-phosphate dehydrogenase, EC 1.2.1.12, 1.2.1.59
   Glyceraldehyde 3-phosphate + NAD+ + Phosphate <-> 3-Phospho-D-glyceroyl phosphate + H+ + NADH  (cytosol)
   Genes: k141_115_87 or k141_145_10 or k141_223_5

10. Glyceraldehyde-3-phosphate dehydrogenase (NAD(P)+) (phosphorylating), EC 1.2.1.13, 1.2.1.59
   3-Phospho-D-glyceroyl phosphate + H+ + NADPH -> Glyceraldehyde 3-phosphate + NADP+ + Phosphate  (cytosol)
   Genes: k141_145_10 or k141_223_5

11. GD3P2
   Glyceraldehyde 3-phosphate + H2O + NADP+ -> 3-Phospho-D-glycerate + 2 H+ + NADPH  (cytosol)
   Genes: k141_113_12

12. Phosphoglycerate kinase, EC 2.7.2.3
   3-Phospho-D-glycerate + ATP <-> 3-Phospho-D-glyceroyl phosphate + ADP  (cytosol)
   Genes: k141_223_4

13. Phosphoglycerate mutase, EC 5.4.2.1, 5.4.2.11, 5.4.2.12
   D-Glycerate 2-phosphate <-> 3-Phospho-D-glycerate  (cytosol)
   Genes: k141_160_16 or k141_164_127 or k141_302_51

14. Glucose 6 phosphate isomerase, EC 5.3.1.9
   Beta D glucose 6 phosphate <-> D-Fructose 6-phosphate  (cytosol)
   Genes: k141_264_2

15. Phosphofructokinase, EC 2.7.1.11
   ATP + D-Fructose 6-phosphate -> ADP + D-Fructose 1,6-bisphosphate + H+  (cytosol)
   Genes: k141_115_31 or k141_7_18 or (k141_115_31 and k141_7_18)

16. Fructose-bisphosphatase, EC 3.1.3.11
   D-Fructose 1,6-bisphosphate + H2O -> D-Fructose 6-phosphate + Phosphate  (cytosol)
   Genes: k141_219_12 or k141_223_13 or k141_232_20 or k141_28_18 or k141_303_12 or k141_7_27

17. Glucose-6-phosphateisomerase,glycosome
   Alpha-D-glucose 6 phosphate <-> D-Fructose 6-phosphate  (cytosol)
   Genes: k141_264_2

18. Alcohol dehydrogenase (ethanol, NADP), EC 1.1.1.1, 1.1.1.184, 1.1.1.2, 1.1.1.21, 1.1.1.71
   Ethanol + NADP+ <-> Acetaldehyde + H+ + NADPH  (cytosol)
   Genes: k141_136_24 or k141_165_10 or k141_202_5 or k141_228_23 or k141_303_24

19. Enolase, EC 4.2.1.11
   D-Glycerate 2-phosphate <-> H2O + Phosphoenolpyruvate  (cytosol)
   Genes: k141_300_97

20. Pyruvate kinase, EC 2.7.1.40
   ADP + H+ + Phosphoenolpyruvate -> ATP + Pyruvate  (cytosol)
   Genes: k141_115_162 or k141_245_50 or k141_255_20

21. L-lactate dehydrogenase, EC 1.1.1.27
   L-Lactate + NAD+ <-> H+ + NADH + Pyruvate  (cytosol)
   Genes: k141_162_38 or k141_302_58

22. Pyruvate dehydrogenase, EC 1.2.1.51, 1.2.4.1, 1.8.1.4, 2.3.1.12
   CoA + NAD+ + Pyruvate -> Acetyl-CoA + CO2 + NADH  (cytosol)
   Genes: k141_285_21 or (k141_214_28 and k141_285_23) or (k141_221_3 and k141_285_22) or (k141_285_21 and k141_285_22) or (k141_214_28 and k141_221_3 and k141_285_23) or (k141_285_21 and k141_285_22 and k141_285_23)

23. Pyruvate-ferredoxin oxidoreductase, EC 1.2.7.1, 1.2.7.11
   CoA + 2 Oxidized ferredoxin + Pyruvate -> Acetyl-CoA + CO2 + 2 Reduced ferredoxin + H+  (cytosol)
   Genes: k141_218_7

24. Phosphoenolpyruvate synthase, EC 2.7.9.2
   ATP + H2O + Pyruvate -> AMP + 2 H+ + Phosphoenolpyruvate + Phosphate  (cytosol)
   Genes: k141_115_11

25. Glucose-1-phosphatase, EC 3.1.3.10
   D-Glucose 1-phosphate + H2O -> D-Glucose + Phosphate  (cytosol)
   Genes: k141_106_106 or k141_219_12 or k141_228_19

26. Glucose-1-phosphatase, EC 3.1.3.10
   D-Glucose 1-phosphate + H2O -> D-Glucose + Phosphate  (periplasm)
   Genes: k141_245_133 or k141_253_35

27. Glycine-cleavage complex, EC 1.8.1.4
   Dihydrolipolprotein H2S2X + NAD+ -> H+ + Lipoylprotein S2X + NADH  (cytosol)
   Genes: k141_221_3 or k141_285_21 or (k141_285_21 and k141_7_69) or (k141_134_22 and k141_134_23 and k141_285_21)

28. Glucose-1-phosphate adenylyltransferase, EC 2.7.7.27
   ATP + D-Glucose 1-phosphate + H+ -> ADPglucose + Diphosphate  (cytosol)
   Genes: k141_220_89 or k141_51_3

29. Glucokinase/hexokinase (glc-A)
   ATP + Alpha D-glucose -> ADP + Alpha-D-glucose 6 phosphate + H+  (cytosol)
   Genes: k141_245_26

30. Phosphoenolpyruvate carboxykinase (GTP), EC 4.1.1.32
   GTP + Oxaloacetate -> CO2 + GDP + Phosphoenolpyruvate  (cytosol)
   Genes: k141_220_60

31. 1,4-alpha-glucan branching enzyme (glycogen -> bglycogen), EC 2.4.1.18
   Glycogen C6H10O5 -> Branching glycogen  (cytosol)
   Genes: k141_220_91

32. Glycogen debranching enzyme (bglycogen -> glycogen), EC 2.4.1.18
   Branching glycogen -> Glycogen C6H10O5  (cytosol)
   Genes: k141_220_90

Subsystem: Glycolysis / Gluconeogenesis